One subsystem of ModelinRefCondition_rib_D_c (bgoli/cbmpy-dev), a genome-scale metabolic model of an organism or community that the file does not name: 35 reactions.
The model file names no subsystems; reactions are grouped by the subsystem or pathway that their identifiers have in BiGG, VMH, KEGG or MetaCyc, so a group may be only a fragment of its pathway.

1. ETOHtpp
   Ethanol [periplasm] ⇌ Ethanol [cytosol]

2. D-fructose transport in via proton symport (periplasm)
   H+ [periplasm] + D-Fructose [periplasm] → H+ [cytosol] + D-Fructose [cytosol]

3. sucrose ABC transporter (periplasm)
   ATP [cytosol] + H2O [cytosol] + Sucrose [periplasm] → ADP [cytosol] + H+ [cytosol] + Phosphate [cytosol] + Sucrose [cytosol]

4. pyruvate transport via diffusion (periplasm to cytosol)
   H+ [periplasm] + Pyruvate [periplasm] ⇌ H+ [cytosol] + Pyruvate [cytosol]

5. spermidine transport in via proton symport
   H+ [periplasm] + Spermidine [periplasm] → H+ [cytosol] + Spermidine [cytosol]

6. alpha-ketoglutarate transport via diffusion (periplasm to cytosol)
   H+ [periplasm] + 2-Oxoglutarate [periplasm] ⇌ H+ [cytosol] + 2-Oxoglutarate [cytosol]

7. Cobalt (Co+2) ABC transporter (periplasm)
   ATP [cytosol] + H2O [cytosol] + Co2+ [periplasm] → ADP [cytosol] + H+ [cytosol] + Phosphate [cytosol] + Co2+ [cytosol]

8. ARGDH
   H2O [cytosol] + L-Arginine [cytosol] + FAD [cytosol] → Ammonium [cytosol] + 5-Guanidino-2-oxopentanoate [cytosol] + FADH2 [extracellular space]

9. Photon transport ext
   Photon [extracellular space] ⇌ Photon [periplasm]

10. Photon transport pp
   Photon [periplasm] ⇌ Photon [cytosol]

11. Copper (Cu+2) ABC transporter (periplasm)
   ATP [cytosol] + H2O [cytosol] + Cu2+ [periplasm] → ADP [cytosol] + H+ [cytosol] + Phosphate [cytosol] + Cu2+ [cytosol]

12. Copper (Cu+2) ABC transporter (periplasm), EC 3.6.3, 3.6.3.4
   ATP [cytosol] + H2O [cytosol] + Cu2+ [cytosol] → ADP [cytosol] + H+ [cytosol] + Phosphate [cytosol] + Cu2+ [thylakoid lumen]

13. Active co2 transporter facilitator (tilacoide)
   3 H+ [cytosol] + H2O [cytosol] + NADPH [cytosol] + Plastoquinone [thylakoid lumen] + CO2 [periplasm] → NADP+ [cytosol] + Bicarbonate [cytosol] + 3 H+ [thylakoid lumen] + Plastoquinol [thylakoid lumen]

14. succinate transport via diffusion (periplasm to cytosol)
   H+ [periplasm] + Succinate [periplasm] ⇌ H+ [cytosol] + Succinate [cytosol]

15. SUCD2pp
   Plastoquinone [periplasm] + FADH2 [extracellular space] → Plastoquinol [periplasm] + FAD [cytosol]

16. glycine transport via ABC system
   ATP [cytosol] + H2O [cytosol] + Glycine [periplasm] → ADP [cytosol] + H+ [cytosol] + Phosphate [cytosol] + Glycine [cytosol]

17. Glucosylglycerol transport via diffusion (extracellular to periplasm)
   2-(beta-D-Glucosyl)-sn-glycerol [extracellular space] ⇌ 2-(beta-D-Glucosyl)-sn-glycerol [periplasm]

18. Glucosylglycerol ABC transporter (periplasm)
   ATP [cytosol] + H2O [cytosol] + 2-(beta-D-Glucosyl)-sn-glycerol [periplasm] → ADP [cytosol] + H+ [cytosol] + Phosphate [cytosol] + 2-(beta-D-Glucosyl)-sn-glycerol [cytosol]

19. pyruvate transport via diffusion (periplasm to cytosol)
   H+ [periplasm] + Citrate [periplasm] ⇌ H+ [cytosol] + Citrate [cytosol]

20. SUCD2u
   Plastoquinone [thylakoid lumen] + FADH2 [extracellular space] → Plastoquinol [thylakoid lumen] + FAD [cytosol]

21. Ni (Ni+2) transport via diffusion (extracellular to periplasm)
   nickel [extracellular space] ⇌ nickel [periplasm]

22. Nickle (Ni+2) ABC transporter (periplasm)
   ATP [cytosol] + H2O [cytosol] + nickel [periplasm] → ADP [cytosol] + H+ [cytosol] + Phosphate [cytosol] + nickel [cytosol]

23. L-serine transport via ABC system (periplasm)
   ATP [cytosol] + H2O [cytosol] + L-Serine [periplasm] → ADP [cytosol] + H+ [cytosol] + Phosphate [cytosol] + L-Serine [cytosol]

24. NDH2_pp
   H+ [cytosol] + NADH [cytosol] + Plastoquinone [periplasm] → NAD+ [cytosol] + Plastoquinol [periplasm]

25. Malate transport via diffusion (periplasm to cytosol)
   H+ [periplasm] + L-Malate [periplasm] ⇌ H+ [cytosol] + L-Malate [cytosol]

26. Potasium transport via diffusion (extracellular to periplasm)
   potassium [extracellular space] ⇌ potassium [periplasm]

27. Potasium ireversible transport (periplasm)
   H+ [periplasm] + potassium [periplasm] → H+ [cytosol] + potassium [cytosol]

28. TRAP system glutamate simport (periplasm)
   H+ [periplasm] + L-Glutamate [periplasm] → H+ [cytosol] + L-Glutamate [cytosol]

29. fumarate transport via diffusion (periplasm to cytosol)
   H+ [periplasm] + Fumarate [periplasm] ⇌ H+ [cytosol] + Fumarate [cytosol]

30. Active co2 transporter facilitator (periplasm)
   3 H+ [cytosol] + H2O [cytosol] + NADPH [cytosol] + Plastoquinone [periplasm] + CO2 [periplasm] → NADP+ [cytosol] + Bicarbonate [cytosol] + 3 H+ [periplasm] + Plastoquinol [periplasm]

31. O2 transport (diffusion), pp
   O2 [periplasm] ⇌ O2 [cytosol]

32. BiomassPept
   Peptidoglycan subunit of Synechocystis sp. PCC8603 [periplasm] + 0.83 ATP [cytosol] + 0.83 H2O [cytosol] → 0.83 ADP [cytosol] + 0.83 Phosphate [cytosol] + 0.83 H+ [cytosol] + Biomass Peptidoglycan [periplasm]

33. 23DBtex
   butane-2,3-diol [extracellular space] ⇌ butane-2,3-diol [periplasm]

34. 23DBtpp
   butane-2,3-diol [periplasm] ⇌ butane-2,3-diol [cytosol]

35. iron (III) transport via ABC system, EC 3.6.3.30
   ATP [cytosol] + H2O [cytosol] + Fe3+ [periplasm] → ADP [cytosol] + H+ [cytosol] + Phosphate [cytosol] + Fe3+ [cytosol]

Subsystem: Transport